# Biosynthesis of secondary metabolites - Gluconobacter frateurii (part 2 of 2)
KEGG pathway gfa01110
Organism: Gluconobacter frateurii (Prokaryotes > Bacteria > Alphaproteobacteria > Gluconobacter)
The steps and any description are KEGG's general ones. This genome's genes are matched to them by orthology.

## Further reactions
- Acetyl-CoA <=> Malonyl-CoA. ATP + Acetyl-CoA + HCO3- <=> ADP + Orthophosphate + Malonyl-CoA (R00742, EC 6.4.1.2). Catalysed by acetyl-CoA carboxylase, biotin carboxylase subunit: accC (MKW11_02340), accC (MKW11_03420); acetyl-CoA carboxylase carboxyl transferase subunit alpha: MKW11_08985; acetyl-CoA carboxylase carboxyl transferase subunit beta: accD (MKW11_06300).
- Acetaldehyde <=> Acetate. Acetaldehyde + NAD+ + H2O <=> Acetate + NADH + H+ (R00710, EC 1.2.1.3). Catalysed by aldehyde dehydrogenase (NAD+): MKW11_12730, MKW11_12820.
- Acetate <=> Acetyl-CoA. ATP + Acetate + CoA <=> AMP + Diphosphate + Acetyl-CoA (R00235, EC 6.2.1.1). Catalysed by acetyl-CoA synthetase: acs (MKW11_10880).
- Malonyl-CoA <=> Dodecanoyl-[acyl-carrier protein]. Malonyl-CoA + Acetyl-CoA <=> Dodecanoyl-[acyl-carrier protein] (R11671). Catalysed by 3-oxoacyl-[acyl-carrier protein] reductase: MKW11_02890, MKW11_03545, fabG (MKW11_10570); enoyl-[acyl-carrier protein] reductase I: fabI (MKW11_10295); [acyl-carrier-protein] S-malonyltransferase: fabD.
- L-Aspartate <=> Oxaloacetate. L-Aspartate + 2-Oxoglutarate <=> Oxaloacetate + L-Glutamate (R00355, EC 2.6.1.1). Catalysed by aspartate aminotransferase: MKW11_01010, MKW11_01015, MKW11_03455.
- Pyruvate <=> Phosphoenolpyruvate. ATP + Pyruvate <=> ADP + Phosphoenolpyruvate (R00200, EC 2.7.1.40). Catalysed by pyruvate kinase: pyk (MKW11_14205).
- Pyruvate <=> Acetyl-CoA. Pyruvate + CoA + NAD+ <=> Acetyl-CoA + CO2 + NADH + H+ (R00209, EC 1.2.1.104). Catalysed by pyruvate dehydrogenase E1 component subunit alpha: pdhA (MKW11_14410); pyruvate dehydrogenase E1 component subunit beta: MKW11_14415; dihydrolipoyl dehydrogenase: lpdA; pyruvate dehydrogenase E2 component (dihydrolipoyllysine-residue acetyltransferase): MKW11_14420.
- 3,4-Dihydroxy-L-phenylalanine <=> Dopamine. 3,4-Dihydroxy-L-phenylalanine <=> Dopamine + CO2 (R02080, EC 4.1.1.28). Catalysed by aromatic-L-amino-acid/L-tryptophan decarboxylase: MKW11_00295.
- L-Tyrosine <=> 3-(4-Hydroxyphenyl)pyruvate. L-Tyrosine + 2-Oxoglutarate <=> 3-(4-Hydroxyphenyl)pyruvate + L-Glutamate (R00734, EC 2.6.1.1, 2.6.1.9). Catalysed by aspartate aminotransferase: MKW11_01010, MKW11_01015, MKW11_03455; histidinol-phosphate aminotransferase: hisC, MKW11_12920, MKW11_14235.
- L-Tyrosine <=> Tyramine. L-Tyrosine <=> Tyramine + CO2 (R00736, EC 4.1.1.28). Catalysed by aromatic-L-amino-acid/L-tryptophan decarboxylase: MKW11_00295.
- Dimethylallyl diphosphate <=> tRNA containing 6-isopentenyladenosine. Dimethylallyl diphosphate + tRNA adenine <=> Diphosphate + tRNA containing 6-isopentenyladenosine (R01122, EC 2.5.1.75). Catalysed by tRNA dimethylallyltransferase: miaA (MKW11_05835).
- Dimethylallyl diphosphate <=> 1-Hydroxy-2-methyl-2-butenyl 4-diphosphate. Dimethylallyl diphosphate + 2 Oxidized ferredoxin + H2O <=> 1-Hydroxy-2-methyl-2-butenyl 4-diphosphate + 2 Reduced ferredoxin + 2 H+ (R08210, EC 1.17.7.4). Catalysed by 4-hydroxy-3-methylbut-2-en-1-yl diphosphate reductase: ispH.
- Menaquinone <=> Menaquinol. Menaquinone + H+ + NADH <=> Menaquinol + NAD+ (R02964, EC 1.6.5.2). Catalysed by NAD(P)H dehydrogenase (quinone): MKW11_13900; NAD(P)H dehydrogenase (quinone): MKW11_10515.
- Phylloquinol <=> Phylloquinone. Phylloquinone + NADH + H+ <=> Phylloquinol + NAD+ (R03816, EC 1.6.5.2). Catalysed by NAD(P)H dehydrogenase (quinone): MKW11_13900; NAD(P)H dehydrogenase (quinone): MKW11_10515.
- Diacetyl <=> (S)-Acetoin. Diacetyl + NADH + H+ <=> (S)-Acetoin + NAD+ (R09078, EC 1.1.1.304). Catalysed by meso-butanediol dehydrogenase / (S,S)-butanediol dehydrogenase / diacetyl reductase: MKW11_10545; meso-butanediol dehydrogenase / (S,S)-butanediol dehydrogenase / diacetyl reductase: MKW11_03995.
- 2-Oxoglutarate <=> Succinyl-CoA. 2-Oxoglutarate + CoA + NAD+ <=> Succinyl-CoA + CO2 + NADH + H+ (R08549, EC 1.2.1.105). Catalysed by 2-oxoglutarate dehydrogenase E1 component: MKW11_04780; dihydrolipoyl dehydrogenase: lpdA; 2-oxoglutarate dehydrogenase E2 component (dihydrolipoamide succinyltransferase): sucB (MKW11_05745).
- L-Glutamate <=> 2-Oxoglutarate. 2 L-Glutamate + NADP+ <=> L-Glutamine + 2-Oxoglutarate + NADPH + H+ (R00114, EC 1.4.1.13). Catalysed by glutamate synthase (NADPH) large chain: gltB (MKW11_09305); glutamate synthase (NADPH) small chain: MKW11_09300.
- L-Glutamate <=> L-Glutamyl 5-phosphate. ATP + L-Glutamate <=> ADP + L-Glutamyl 5-phosphate (R00239, EC 2.7.2.11). Catalysed by glutamate 5-kinase: proB (MKW11_00755).
- L-Glutamate <=> N-Acetyl-L-glutamate. Acetyl-CoA + L-Glutamate <=> CoA + N-Acetyl-L-glutamate (R00259, EC 2.3.1.1). Catalysed by glutamate N-acetyltransferase / amino-acid N-acetyltransferase: argJ (MKW11_08600).
- N-Acetyl-L-glutamate <=> N-Acetyl-L-glutamate 5-phosphate. ATP + N-Acetyl-L-glutamate <=> ADP + N-Acetyl-L-glutamate 5-phosphate (R02649, EC 2.7.2.8). Catalysed by acetylglutamate kinase: argB (MKW11_09180).
- Uroporphyrinogen I <=> Coproporphyrinogen I. Uroporphyrinogen I <=> Coproporphyrinogen I + 4 CO2 (R04972, EC 4.1.1.37). Catalysed by uroporphyrinogen decarboxylase: hemE.
- Heme <=> Heme O. Heme + H2O + trans,trans-Farnesyl diphosphate <=> Heme O + Diphosphate (R07411, EC 2.5.1.141). Catalysed by heme o synthase: MKW11_09710.
- Heme <=> Biliverdin-IX-delta. Heme + 3 Reduced acceptor + 3 Oxygen <=> Biliverdin-IX-delta + CO + Fe2+ + 3 Acceptor + 3 H2O (R11816, EC 1.14.99.58). Catalysed by heme oxygenase (biliverdin-IX-beta and delta-forming): MKW11_10765.
- 3-Phospho-D-glycerate <=> 3-Phospho-D-glyceroyl phosphate. ATP + 3-Phospho-D-glycerate <=> ADP + 3-Phospho-D-glyceroyl phosphate (R01512, EC 2.7.2.3). Catalysed by phosphoglycerate kinase: MKW11_03280.
- 3-Phospho-D-glycerate <=> 3-Phosphonooxypyruvate. 3-Phospho-D-glycerate + NAD+ <=> 3-Phosphonooxypyruvate + NADH + H+ (R01513, EC 1.1.1.95). Catalysed by D-3-phosphoglycerate dehydrogenase / 2-oxoglutarate reductase: serA (MKW11_00365).
- L-Serine <=> Pyruvate. L-Serine <=> Pyruvate + Ammonia (R00220, EC 4.3.1.19). Catalysed by threonine dehydratase: MKW11_01765.
- L-Serine <=> O-Phospho-L-serine. O-Phospho-L-serine + H2O <=> L-Serine + Orthophosphate (R00582, EC 3.1.3.3). Catalysed by phosphoserine phosphatase: serB (MKW11_05830).
- O-Phospho-L-serine <=> 3-Phosphonooxypyruvate. O-Phospho-L-serine + 2-Oxoglutarate <=> 3-Phosphonooxypyruvate + L-Glutamate (R04173, EC 2.6.1.52). Catalysed by phosphoserine aminotransferase: MKW11_02870.
- L-Cystathionine <=> L-Homocysteine. L-Cystathionine + H2O <=> L-Homocysteine + Ammonia + Pyruvate (R01286, EC 4.4.1.13). Catalysed by cysteine-S-conjugate beta-lyase: metC (MKW11_00380).
- L-Homocysteine <=> L-Methionine. 5-Methyltetrahydrofolate + L-Homocysteine <=> Tetrahydrofolate + L-Methionine (R00946, EC 2.1.1.13). Catalysed by 5-methyltetrahydrofolate--homocysteine methyltransferase: metH (MKW11_10825).
- 2-(2'-Methylthio)ethylmalic acid <=> 3-(2'-Methylthio)ethylmalic acid (R08620, EC 4.2.1.170). Catalysed by 3-isopropylmalate/(R)-2-methylmalate dehydratase large subunit: leuC.
- 2-Oxo-5-methylthiopentanoic acid <=> Homomethionine. 2-Oxo-5-methylthiopentanoic acid + L-Amino acid <=> Homomethionine + 2-Oxo acid (R08622, EC 2.6.1.-). Catalysed by branched-chain amino acid aminotransferase: MKW11_02420.
- D-Glycerate <=> 2-Phospho-D-glycerate. D-Glycerate + ATP <=> 2-Phospho-D-glycerate + ADP (R08572, EC 2.7.1.165). Catalysed by glycerate 2-kinase: MKW11_07395.
- 2-Phospho-D-glycerate <=> Phosphoenolpyruvate. 2-Phospho-D-glycerate <=> Phosphoenolpyruvate + H2O (R00658, EC 4.2.1.11). Catalysed by enolase 1/2/3: eno (MKW11_14355).
- 2-Phospho-D-glycerate <=> 3-Phospho-D-glycerate (R01518, EC 5.4.2.12). Catalysed by 2,3-bisphosphoglycerate-independent phosphoglycerate mutase: gpmI (MKW11_01795).
- Ammonia <=> L-Glutamine. L-Glutamine + H2O <=> L-Glutamate + Ammonia (R00256, EC 3.5.1.2, 6.3.5.5). Catalysed by glutaminase: MKW11_10705; carbamoyl-phosphate synthase large subunit: carB; carbamoyl-phosphate synthase small subunit: carA; phosphoribosylformylglycinamidine synthase subunit PurQ / glutaminase: purQ (MKW11_14480).
- L-Proline <=> (S)-1-Pyrroline-5-carboxylate. L-Proline + NAD+ <=> (S)-1-Pyrroline-5-carboxylate + NADH + H+ (R01248, EC 1.5.1.2). Catalysed by pyrroline-5-carboxylate reductase: proC (MKW11_06100).
- L-Proline <=> (S)-1-Pyrroline-5-carboxylate. L-Proline + NADP+ <=> (S)-1-Pyrroline-5-carboxylate + NADPH + H+ (R01251, EC 1.5.1.2). Catalysed by pyrroline-5-carboxylate reductase: proC.
- L-Proline <=> (S)-1-Pyrroline-5-carboxylate. L-Proline + Quinone <=> (S)-1-Pyrroline-5-carboxylate + Hydroquinone (R01253, EC 1.5.5.2). Catalysed by RHH-type transcriptional regulator, proline utilization regulon repressor / proline dehydrogenase / delta 1-pyrroline-5-carboxylate dehydrogenase: putA (MKW11_04435), putA (MKW11_06990).
- ATP + Glycerol <=> ADP + sn-Glycerol 3-phosphate (R00847, EC 2.7.1.30). Catalysed by glycerol kinase: glpK (MKW11_10805).
- Links D-Glyceraldehyde and D-Glycerate. D-Glyceraldehyde + NAD+ + H2O <=> D-Glycerate + NADH + H+ (R01752, EC 1.2.1.3). Catalysed by aldehyde dehydrogenase (NAD+): MKW11_12730, MKW11_12820.
- Phosphatidate <=> CDP-diacylglycerol. CDP-diacylglycerol + H2O <=> CMP + Phosphatidate (R01797, EC 3.6.1.26). Catalysed by CDP-diacylglycerol pyrophosphatase: MKW11_10050.
- CDP-diacylglycerol <=> Phosphatidylserine. CDP-diacylglycerol + L-Serine <=> CMP + Phosphatidylserine (R01800, EC 2.7.8.8). Catalysed by CDP-diacylglycerol---serine O-phosphatidyltransferase: MKW11_01565.
- Phosphatidylserine <=> Phosphatidylethanolamine. Phosphatidylserine <=> Phosphatidylethanolamine + CO2 (R02055, EC 4.1.1.65). Catalysed by phosphatidylserine decarboxylase: MKW11_01560.
- Phosphatidate <=> CDP-diacylglycerol. CTP + Phosphatidate <=> Diphosphate + CDP-diacylglycerol (R01799, EC 2.7.7.41). Catalysed by phosphatidate cytidylyltransferase: MKW11_09105.
- Phosphatidate <=> 1-Acyl-sn-glycerol 3-phosphate. Phosphatidate + CoA <=> 1-Acyl-sn-glycerol 3-phosphate + Acyl-CoA (R02241, EC 2.3.1.51). Catalysed by 1-acyl-sn-glycerol-3-phosphate acyltransferase: MKW11_01525.
- Phosphatidylcholine <=> 1,2-Diacyl-sn-glycerol. Phosphatidylcholine + H2O <=> 1,2-Diacyl-sn-glycerol + Choline phosphate (R01312, EC 3.1.4.3). Catalysed by phospholipase C: MKW11_13770, MKW11_13785, MKW11_13965.
- Phosphatidylethanolamine <=> 1,2-Diacyl-sn-glycerol. Phosphatidylethanolamine + H2O <=> 1,2-Diacyl-sn-glycerol + Ethanolamine phosphate (R02052, EC 3.1.4.3). Catalysed by phospholipase C: MKW11_13770, MKW11_13785, MKW11_13965.
- Phosphatidylethanolamine <=> Phosphatidyl-N-methylethanolamine. S-Adenosyl-L-methionine + Phosphatidylethanolamine <=> S-Adenosyl-L-homocysteine + Phosphatidyl-N-methylethanolamine (R02056, EC 2.1.1.17). Catalysed by phosphatidylethanolamine/phosphatidyl-N-methylethanolamine N-methyltransferase: MKW11_09700.
- Phosphatidyl-N-methylethanolamine <=> Phosphatidyl-N-dimethylethanolamine. S-Adenosyl-L-methionine + Phosphatidyl-N-methylethanolamine <=> S-Adenosyl-L-homocysteine + Phosphatidyl-N-dimethylethanolamine (R03424, EC 2.1.1.71). Catalysed by phosphatidylethanolamine/phosphatidyl-N-methylethanolamine N-methyltransferase: MKW11_09700.
- Phosphatidyl-N-dimethylethanolamine <=> Phosphatidylcholine. S-Adenosyl-L-methionine + Phosphatidyl-N-dimethylethanolamine <=> S-Adenosyl-L-homocysteine + Phosphatidylcholine (R01320, EC 2.1.1.71). Catalysed by phosphatidylethanolamine/phosphatidyl-N-methylethanolamine N-methyltransferase: MKW11_09700.
- ADP <=> ATP. ATP + NDP <=> ADP + Nucleoside triphosphate (R00331, EC 2.7.4.6). Catalysed by nucleoside-diphosphate kinase: ndk (MKW11_10010).
- L-Glutamate 5-semialdehyde <=> L-Glutamyl 5-phosphate. L-Glutamate 5-semialdehyde + Orthophosphate + NADP+ <=> L-Glutamyl 5-phosphate + NADPH + H+ (R03313, EC 1.2.1.41). Catalysed by glutamate-5-semialdehyde dehydrogenase: MKW11_06165.
- N-Acetyl-L-glutamate 5-semialdehyde <=> N-Acetyl-L-glutamate 5-phosphate. N-Acetyl-L-glutamate 5-semialdehyde + Orthophosphate + NADP+ <=> N-Acetyl-L-glutamate 5-phosphate + NADPH + H+ (R03443, EC 1.2.1.38). Catalysed by N-acetyl-gamma-glutamyl-phosphate reductase: argC (MKW11_02880).
- L-Ornithine <=> Putrescine. L-Ornithine <=> Putrescine + CO2 (R00670, EC 4.1.1.17). Catalysed by ornithine decarboxylase: MKW11_02365.
- S-Adenosylmethioninamine + Putrescine <=> Spermidine. S-Adenosylmethioninamine + Putrescine <=> 5'-Methylthioadenosine + Spermidine (R01920, EC 2.5.1.16). Catalysed by spermidine synthase: speE (MKW11_05860).
- sn-Glycerol 3-phosphate <=> Glycerone phosphate. sn-Glycerol 3-phosphate + NAD+ <=> Glycerone phosphate + NADH + H+ (R00842, EC 1.1.1.94). Catalysed by glycerol-3-phosphate dehydrogenase (NAD(P)+): MKW11_09780.
- sn-Glycerol 3-phosphate <=> Glycerone phosphate. sn-Glycerol 3-phosphate + NADP+ <=> Glycerone phosphate + NADPH + H+ (R00844, EC 1.1.1.94). Catalysed by glycerol-3-phosphate dehydrogenase (NAD(P)+): MKW11_09780.
- sn-Glycerol 3-phosphate <=> Glycerone phosphate. sn-Glycerol 3-phosphate + FAD <=> Glycerone phosphate + FADH2 (R00848, EC 1.1.5.3). Catalysed by glycerol-3-phosphate dehydrogenase: MKW11_10735, glpD (MKW11_10795).
- sn-Glycerol 3-phosphate <=> 1-Acyl-sn-glycerol 3-phosphate. Acyl phosphate + sn-Glycerol 3-phosphate <=> 1-Acyl-sn-glycerol 3-phosphate + Orthophosphate (R12241, EC 2.3.1.275). Catalysed by acyl phosphate:glycerol-3-phosphate acyltransferase: plsY (MKW11_06645).
- D-Ribulose 5-phosphate <=> D-Xylulose 5-phosphate (R01529, EC 5.1.3.1). Catalysed by ribulose-phosphate 3-epimerase: rpe (MKW11_03675).
- 2-Polyprenyl-6-methoxyphenol <=> 2-Polyprenyl-6-methoxy-1,4-benzoquinone. 2-Polyprenyl-6-methoxyphenol + Oxygen <=> 2-Polyprenyl-6-methoxy-1,4-benzoquinone + H2O (R08773, EC 1.14.13.-). Catalysed by 2-octaprenyl-6-methoxyphenol hydroxylase: MKW11_04035.
- 2-Polyprenyl-6-methoxy-1,4-benzoquinone <=> 2-Polyprenyl-3-methyl-6-methoxy-1,4-benzoquinone. 2-Polyprenyl-6-methoxy-1,4-benzoquinone + S-Adenosyl-L-methionine <=> 2-Polyprenyl-3-methyl-6-methoxy-1,4-benzoquinone + S-Adenosyl-L-homocysteine (R08774). Catalysed by demethylmenaquinone methyltransferase / 2-methoxy-6-polyprenyl-1,4-benzoquinol methylase: MKW11_15230.
- D-Fructose 1,6-bisphosphate <=> Glycerone phosphate + D-Glyceraldehyde 3-phosphate (R01068, EC 4.1.2.13). Catalysed by fructose-bisphosphate aldolase, class I: MKW11_04645; fructose-bisphosphate aldolase, class II: fbaA (MKW11_04210).
- D-Glyceraldehyde 3-phosphate <=> Glycerone phosphate (R01015, EC 5.3.1.1). Catalysed by triosephosphate isomerase (TIM): tpiA (MKW11_14380).
- D-Glyceraldehyde 3-phosphate <=> 3-Phospho-D-glyceroyl phosphate. D-Glyceraldehyde 3-phosphate + Orthophosphate + NAD+ <=> 3-Phospho-D-glyceroyl phosphate + NADH + H+ (R01061, EC 1.2.1.12). Catalysed by glyceraldehyde 3-phosphate dehydrogenase (phosphorylating): gap (MKW11_03285), gap (MKW11_07440).
- D-Glyceraldehyde 3-phosphate + D-Fructose 6-phosphate <=> D-Erythrose 4-phosphate + D-Xylulose 5-phosphate. D-Fructose 6-phosphate + D-Glyceraldehyde 3-phosphate <=> D-Erythrose 4-phosphate + D-Xylulose 5-phosphate (R01067, EC 2.2.1.1). Catalysed by transketolase: tkt (MKW11_08750).
- D-Glyceraldehyde 3-phosphate + Sedoheptulose 7-phosphate <=> D-Xylulose 5-phosphate + D-Ribose 5-phosphate. Sedoheptulose 7-phosphate + D-Glyceraldehyde 3-phosphate <=> D-Ribose 5-phosphate + D-Xylulose 5-phosphate (R01641, EC 2.2.1.1). Catalysed by transketolase: tkt.
- D-Ribose 5-phosphate <=> 5-Phospho-alpha-D-ribose 1-diphosphate. ATP + D-Ribose 5-phosphate <=> AMP + 5-Phospho-alpha-D-ribose 1-diphosphate (R01049, EC 2.7.6.1). Catalysed by ribose-phosphate pyrophosphokinase: MKW11_05180.
- D-Ribose 5-phosphate <=> D-Ribulose 5-phosphate (R01056, EC 5.3.1.6). Catalysed by ribose 5-phosphate isomerase A: rpiA (MKW11_08775).
- D-Glyceraldehyde 3-phosphate + Sedoheptulose 7-phosphate <=> D-Erythrose 4-phosphate + D-Fructose 6-phosphate. Sedoheptulose 7-phosphate + D-Glyceraldehyde 3-phosphate <=> D-Erythrose 4-phosphate + D-Fructose 6-phosphate (R08575, EC 2.2.1.2). Catalysed by transaldolase / glucose-6-phosphate isomerase: MKW11_08755.
- D-Fructose 6-phosphate <=> D-Fructose 1,6-bisphosphate. D-Fructose 1,6-bisphosphate + H2O <=> D-Fructose 6-phosphate + Orthophosphate (R00762, EC 3.1.3.11). Catalysed by fructose-1,6-bisphosphatase II / sedoheptulose-1,7-bisphosphatase: glpX (MKW11_07820).
- 2-Oxoadipate <=> Glutaryl-CoA. 2-Oxoadipate + CoA + NAD+ <=> Glutaryl-CoA + CO2 + NADH + H+ (R01933, EC 1.2.1.-). Catalysed by dihydrolipoyl dehydrogenase: lpdA; 2-oxoglutarate dehydrogenase E2 component (dihydrolipoamide succinyltransferase): sucB.
- Indole <=> L-Tryptophan. L-Serine + Indole <=> L-Tryptophan + H2O (R00674, EC 4.2.1.20). Catalysed by tryptophan synthase alpha chain: trpA; tryptophan synthase beta chain: trpB.
- S-Adenosyl-L-methionine <=> S-Adenosylmethioninamine. S-Adenosyl-L-methionine + H+ <=> S-Adenosylmethioninamine + CO2 (R00178, EC 4.1.1.50). Catalysed by S-adenosylmethionine decarboxylase: speD (MKW11_05855).
- Shikimate <=> 3-Dehydroshikimate. Shikimate + PQQ <=> 3-Dehydroshikimate + PQQH2 (R02415, EC 1.1.5.8). Catalysed by quinate dehydrogenase (quinone): MKW11_13320.
- L-Arginine <=> Urea + L-Ornithine. L-Arginine + H2O <=> L-Ornithine + Urea (R00551, EC 3.5.3.1). Catalysed by arginase: MKW11_11300.
- Prephenate <=> 3-(4-Hydroxyphenyl)pyruvate. Prephenate + NAD+ <=> 3-(4-Hydroxyphenyl)pyruvate + CO2 + NADH + H+ (R01728, EC 1.3.1.12). Catalysed by cyclohexadieny/prephenate dehydrogenase: MKW11_14210.
- Isocitrate <=> 2-Oxoglutarate. Isocitrate + NAD+ <=> 2-Oxoglutarate + CO2 + NADH + H+ (R00709, EC 1.1.1.41). Catalysed by isocitrate dehydrogenase (NAD+): MKW11_03510.
- (S)-Malate <=> Oxaloacetate. (S)-Malate + Quinone <=> Oxaloacetate + Hydroquinone (R00361, EC 1.1.5.4). Catalysed by malate dehydrogenase (quinone): mqo (MKW11_10810).
- (S)-Malate <=> Fumarate. (S)-Malate <=> Fumarate + H2O (R01082, EC 4.2.1.2). Catalysed by fumarate hydratase, class II: MKW11_08445.
- D-Glucose 1-phosphate <=> alpha-D-Glucose 6-phosphate (R00959, EC 5.4.2.2). Catalysed by phosphoglucomutase: pgm (MKW11_04285).
- alpha-D-Glucose 6-phosphate <=> beta-D-Glucose 6-phosphate (R02739, EC 5.3.1.9). Catalysed by transaldolase / glucose-6-phosphate isomerase: MKW11_08755.
- beta-D-Glucose 6-phosphate <=> D-Glucono-1,5-lactone 6-phosphate. beta-D-Glucose 6-phosphate + NADP+ <=> D-Glucono-1,5-lactone 6-phosphate + NADPH + H+ (R02736, EC 1.1.1.363, 1.1.1.49). Catalysed by glucose-6-phosphate 1-dehydrogenase: zwf (MKW11_00770).
- D-Glucono-1,5-lactone 6-phosphate <=> 6-Phospho-D-gluconate. D-Glucono-1,5-lactone 6-phosphate + H2O <=> 6-Phospho-D-gluconate (R02035, EC 3.1.1.31). Catalysed by 6-phosphogluconolactonase: pgl (MKW11_08770); 6-phosphogluconolactonase: MKW11_00220.
- 6-Phospho-D-gluconate <=> D-Ribulose 5-phosphate. 6-Phospho-D-gluconate + NADP+ <=> D-Ribulose 5-phosphate + CO2 + NADPH + H+ (R01528, EC 1.1.1.44). Catalysed by 6-phosphogluconate dehydrogenase: gnd (MKW11_08760).
- 6-Phospho-D-gluconate <=> D-Ribulose 5-phosphate. 6-Phospho-D-gluconate + NAD+ <=> D-Ribulose 5-phosphate + CO2 + NADH + H+ (R10221, EC 1.1.1.343). Catalysed by 6-phosphogluconate dehydrogenase: gnd.
- beta-D-Glucose 6-phosphate <=> D-Glucono-1,5-lactone 6-phosphate. beta-D-Glucose 6-phosphate + NAD+ <=> D-Glucono-1,5-lactone 6-phosphate + NADH + H+ (R10907, EC 1.1.1.363). Catalysed by glucose-6-phosphate 1-dehydrogenase: zwf.
- alpha-D-Glucose 6-phosphate <=> beta-D-Fructose 6-phosphate (R02740, EC 5.3.1.9). Catalysed by transaldolase / glucose-6-phosphate isomerase: MKW11_08755.
- alpha-D-Glucose 6-phosphate <=> D-Fructose 6-phosphate (R13199, EC 5.3.1.9). Catalysed by transaldolase / glucose-6-phosphate isomerase: MKW11_08755.
- D-Glucose 1-phosphate <=> D-Glucose 6-phosphate (R08639, EC 5.4.2.2). Catalysed by phosphoglucomutase: pgm.
- D-Glucose 6-phosphate <=> D-Glucose. ATP + D-Glucose <=> ADP + D-Glucose 6-phosphate (R00299, EC 2.7.1.2). Catalysed by glucokinase: glk (MKW11_15165).
- D-Glucono-1,5-lactone <=> D-Gluconic acid. D-Glucono-1,5-lactone + H2O <=> D-Gluconic acid (R01519, EC 3.1.1.17). Catalysed by gluconolactonase: MKW11_03555, MKW11_03660.
- D-Gluconic acid <=> 6-Phospho-D-gluconate. ATP + D-Gluconic acid <=> ADP + 6-Phospho-D-gluconate (R01737, EC 2.7.1.12). Catalysed by gluconokinase: MKW11_08780.
- D-Glucose <=> D-Glucono-1,5-lactone. D-Glucose + Ubiquinone <=> D-Glucono-1,5-lactone + Ubiquinol (R06620, EC 1.1.5.2). Catalysed by quinoprotein glucose dehydrogenase: MKW11_01460, MKW11_02895, MKW11_03335, MKW11_03630, MKW11_04605.
- D-Glucose 6-phosphate <=> D-Fructose 6-phosphate (R00771, EC 5.3.1.9). Catalysed by transaldolase / glucose-6-phosphate isomerase: MKW11_08755.
- 1D-myo-Inositol 3-phosphate <=> myo-Inositol. 1D-myo-Inositol 3-phosphate + H2O <=> myo-Inositol + Orthophosphate (R01187, EC 3.1.3.25). Catalysed by myo-inositol-1(or 4)-monophosphatase: MKW11_01300, MKW11_10595.
- Starch <=> D-Glucose 1-phosphate. Starch + Orthophosphate <=> Amylose + D-Glucose 1-phosphate (R02111, EC 2.4.1.1). Catalysed by glycogen phosphorylase: glgP (MKW11_13590).
- L-Homoserine <=> O-Succinyl-L-homoserine. Succinyl-CoA + L-Homoserine <=> CoA + O-Succinyl-L-homoserine (R01777, EC 2.3.1.46). Catalysed by homoserine O-acetyltransferase/O-succinyltransferase: MKW11_01195.
- L-Threonine <=> Glycine. L-Threonine <=> Glycine + Acetaldehyde (R00751, EC 4.1.2.48). Catalysed by threonine aldolase: MKW11_04270.
- L-Threonine <=> 2-Oxobutanoate. L-Threonine <=> 2-Oxobutanoate + Ammonia (R00996, EC 4.3.1.19). Catalysed by threonine dehydratase: MKW11_01765.
- Penicillin <=> Penicilloic acid. Penicillin + H2O <=> Penicilloic acid (R06363, EC 3.5.2.6). Catalysed by beta-lactamase class A: bla (MKW11_12915).
- Fe-coproporphyrin III <=> Coproporphyrin III. Fe-coproporphyrin III + 2 H+ <=> Coproporphyrin III + Fe2+ (R11329, EC 4.99.1.9). Catalysed by protoporphyrin/coproporphyrin ferrochelatase: hemH.
- Aminofructose 6-phosphate <=> Iminoerythrose 4-phosphate. Aminofructose 6-phosphate + D-Ribose 5-phosphate <=> Iminoerythrose 4-phosphate + Sedoheptulose 7-phosphate (R06590, EC 2.2.1.1). Catalysed by transketolase: tkt.
- AMP <=> ADP. ATP + AMP <=> 2 ADP (R00127, EC 2.7.4.3). Catalysed by adenylate kinase: MKW11_01945.
- IMP <=> 1-(5'-Phosphoribosyl)-5-formamido-4-imidazolecarboxamide. IMP + H2O <=> 1-(5'-Phosphoribosyl)-5-formamido-4-imidazolecarboxamide (R01127, EC 3.5.4.10). Catalysed by phosphoribosylaminoimidazolecarboxamide formyltransferase / IMP cyclohydrolase: purH (MKW11_02290).
- IMP <=> Xanthosine 5'-phosphate. IMP + NAD+ + H2O <=> Xanthosine 5'-phosphate + NADH + H+ (R01130, EC 1.1.1.205). Catalysed by IMP dehydrogenase: guaB (MKW11_14285).
- Xanthosine 5'-phosphate <=> Xanthine. Xanthosine 5'-phosphate + Diphosphate <=> Xanthine + 5-Phospho-alpha-D-ribose 1-diphosphate (R02142, EC 2.4.2.22). Catalysed by xanthine phosphoribosyltransferase: gpt (MKW11_00930).
- Sulfate <=> Adenylyl sulfate. ATP + Sulfate <=> Diphosphate + Adenylyl sulfate (R00529, EC 2.7.7.4). Catalysed by bifunctional enzyme CysN/CysC: cysC (MKW11_04995); sulfate adenylyltransferase subunit 2: MKW11_05000.
- L-Asparagine <=> L-Aspartate. ATP + L-Aspartate + L-Glutamine + H2O <=> AMP + Diphosphate + L-Asparagine + L-Glutamate (R00578, EC 6.3.5.4). Catalysed by asparagine synthase (glutamine-hydrolysing): asnB (MKW11_10180).
- N-Acetylornithine <=> L-Ornithine. N-Acetylornithine + H2O <=> Acetate + L-Ornithine (R00669, EC 3.5.1.16). Catalysed by acetylornithine deacetylase: argE (MKW11_14530).
- Ethanol <=> Acetaldehyde. Ethanol + NADP+ <=> Acetaldehyde + NADPH + H+ (R00746, EC 1.1.1.2). Catalysed by alcohol dehydrogenase (NADP+): MKW11_13940.
- Ethanol <=> Acetaldehyde. Ethanol + NAD+ <=> Acetaldehyde + NADH + H+ (R00754, EC 1.1.1.1). Catalysed by S-(hydroxymethyl)glutathione dehydrogenase / alcohol dehydrogenase: MKW11_10450; alcohol dehydrogenase, propanol-preferring: adhP (MKW11_01720), MKW11_01725.
- 5-Phosphoribosylamine <=> 5-Phospho-alpha-D-ribose 1-diphosphate. 5-Phosphoribosylamine + Diphosphate + L-Glutamate <=> L-Glutamine + 5-Phospho-alpha-D-ribose 1-diphosphate + H2O (R01072, EC 2.4.2.14). Catalysed by amidophosphoribosyltransferase: purF (MKW11_08425).
- L-Leucine <=> 4-Methyl-2-oxopentanoate. L-Leucine + 2-Oxoglutarate <=> 4-Methyl-2-oxopentanoate + L-Glutamate (R01090, EC 2.6.1.42). Catalysed by branched-chain amino acid aminotransferase: MKW11_02420.
- alpha-D-Glucose <=> beta-D-Glucose (R01602, EC 5.1.3.3). Catalysed by aldose 1-epimerase: MKW11_04050, MKW11_09675.
- beta-D-Glucose <=> beta-D-Glucose 6-phosphate. ATP + beta-D-Glucose <=> ADP + beta-D-Glucose 6-phosphate (R01600, EC 2.7.1.2). Catalysed by glucokinase: glk.
- Apo-[acyl-carrier protein] <=> Acyl-carrier protein. CoA + Apo-[acyl-carrier protein] <=> Adenosine 3',5'-bisphosphate + Acyl-carrier protein (R01625, EC 2.7.8.7). Catalysed by holo-[acyl-carrier protein] synthase: acpS (MKW11_09070).
- alpha-D-Glucose <=> alpha-D-Glucose 6-phosphate. ATP + alpha-D-Glucose <=> ADP + alpha-D-Glucose 6-phosphate (R01786, EC 2.7.1.2). Catalysed by glucokinase: glk.
- N-Acetylornithine <=> N-Acetyl-L-glutamate 5-semialdehyde. N-Acetylornithine + 2-Oxoglutarate <=> N-Acetyl-L-glutamate 5-semialdehyde + L-Glutamate (R02283, EC 2.6.1.11). Catalysed by acetylornithine/N-succinyldiaminopimelate aminotransferase: MKW11_06480.
- (R,R)-Butane-2,3-diol <=> (R)-Acetoin. (R,R)-Butane-2,3-diol + NAD+ <=> (R)-Acetoin + NADH + H+ (R02946, EC 1.1.1.4). Catalysed by meso-butanediol dehydrogenase / (S,S)-butanediol dehydrogenase / diacetyl reductase: MKW11_10545.
- (S,S)-Butane-2,3-diol <=> (S)-Acetoin. (S,S)-Butane-2,3-diol + NAD+ <=> (S)-Acetoin + NADH + H+ (R03707, EC 1.1.1.76). Catalysed by meso-butanediol dehydrogenase / (S,S)-butanediol dehydrogenase / diacetyl reductase: MKW11_10545; meso-butanediol dehydrogenase / (S,S)-butanediol dehydrogenase / diacetyl reductase: MKW11_03995.
- 5-Phosphoribosylamine <=> 5'-Phosphoribosylglycinamide. ATP + 5-Phosphoribosylamine + Glycine <=> ADP + Orthophosphate + 5'-Phosphoribosylglycinamide (R04144, EC 6.3.4.13). Catalysed by phosphoribosylamine---glycine ligase: purD (MKW11_09380).
- 5'-Phosphoribosylglycinamide <=> 5'-Phosphoribosyl-N-formylglycinamide. 10-Formyltetrahydrofolate + 5'-Phosphoribosylglycinamide <=> Tetrahydrofolate + 5'-Phosphoribosyl-N-formylglycinamide (R04325, EC 2.1.2.2). Catalysed by phosphoribosylglycinamide formyltransferase 1: purN (MKW11_10025).
- 5'-Phosphoribosyl-N-formylglycinamide <=> 2-(Formamido)-N1-(5'-phosphoribosyl)acetamidine. ATP + 5'-Phosphoribosyl-N-formylglycinamide + L-Glutamine + H2O <=> ADP + Orthophosphate + 2-(Formamido)-N1-(5'-phosphoribosyl)acetamidine + L-Glutamate (R04463, EC 6.3.5.3). Catalysed by phosphoribosylformylglycinamidine synthase subunit PurS: purS (MKW11_14470); phosphoribosylformylglycinamidine synthase subunit PurQ / glutaminase: purQ; phosphoribosylformylglycinamidine synthase subunit PurL: purL (MKW11_14485).
- 2-(Formamido)-N1-(5'-phosphoribosyl)acetamidine <=> Aminoimidazole ribotide. ATP + 2-(Formamido)-N1-(5'-phosphoribosyl)acetamidine <=> ADP + Orthophosphate + Aminoimidazole ribotide (R04208, EC 6.3.3.1). Catalysed by phosphoribosylformylglycinamidine cyclo-ligase: purM (MKW11_10030).
- Aminoimidazole ribotide <=> 5-Carboxyamino-1-(5-phospho-D-ribosyl)imidazole. ATP + Aminoimidazole ribotide + HCO3- <=> ADP + Orthophosphate + 5-Carboxyamino-1-(5-phospho-D-ribosyl)imidazole (R07404, EC 6.3.4.18). Catalysed by 5-(carboxyamino)imidazole ribonucleotide synthase: MKW11_15030.
- 5-Carboxyamino-1-(5-phospho-D-ribosyl)imidazole <=> 1-(5-Phospho-D-ribosyl)-5-amino-4-imidazolecarboxylate (R07405, EC 5.4.99.18). Catalysed by 5-(carboxyamino)imidazole ribonucleotide mutase: purE (MKW11_15035).
- 1-(5-Phospho-D-ribosyl)-5-amino-4-imidazolecarboxylate <=> 1-(5'-Phosphoribosyl)-5-amino-4-(N-succinocarboxamide)-imidazole. ATP + 1-(5-Phospho-D-ribosyl)-5-amino-4-imidazolecarboxylate + L-Aspartate <=> ADP + Orthophosphate + 1-(5'-Phosphoribosyl)-5-amino-4-(N-succinocarboxamide)-imidazole (R04591, EC 6.3.2.6). Catalysed by phosphoribosylaminoimidazole-succinocarboxamide synthase: MKW11_14465.
- 1-(5'-Phosphoribosyl)-5-amino-4-(N-succinocarboxamide)-imidazole <=> 1-(5'-Phosphoribosyl)-5-amino-4-imidazolecarboxamide. 1-(5'-Phosphoribosyl)-5-amino-4-(N-succinocarboxamide)-imidazole <=> Fumarate + 1-(5'-Phosphoribosyl)-5-amino-4-imidazolecarboxamide (R04559, EC 4.3.2.2). Catalysed by adenylosuccinate lyase: purB (MKW11_14460).
- 1-(5'-Phosphoribosyl)-5-amino-4-imidazolecarboxamide <=> 1-(5'-Phosphoribosyl)-5-formamido-4-imidazolecarboxamide. 10-Formyltetrahydrofolate + 1-(5'-Phosphoribosyl)-5-amino-4-imidazolecarboxamide <=> Tetrahydrofolate + 1-(5'-Phosphoribosyl)-5-formamido-4-imidazolecarboxamide (R04560, EC 2.1.2.3). Catalysed by phosphoribosylaminoimidazolecarboxamide formyltransferase / IMP cyclohydrolase: purH.
- 2-Octaprenyl-6-methoxy-1,4-benzoquinone <=> 2-Octaprenyl-3-methyl-6-methoxy-1,4-benzoquinone. 2-Octaprenyl-6-methoxy-1,4-benzoquinone + S-Adenosyl-L-methionine <=> 2-Octaprenyl-3-methyl-6-methoxy-1,4-benzoquinone + S-Adenosyl-L-homocysteine (R04990). Catalysed by demethylmenaquinone methyltransferase / 2-methoxy-6-polyprenyl-1,4-benzoquinol methylase: MKW11_15230.
- 2-Octaprenyl-3-methyl-5-hydroxy-6-methoxy-1,4-benzoquinone <=> Ubiquinone-8. 2-Octaprenyl-3-methyl-5-hydroxy-6-methoxy-1,4-benzoquinone + S-Adenosyl-L-methionine <=> Ubiquinone-8 + S-Adenosyl-L-homocysteine (R05614, EC 2.1.1.64). Catalysed by 2-polyprenyl-6-hydroxyphenyl methylase / 3-demethylubiquinone-9 3-methyltransferase: ubiG.
- Diplopterol <=> Squalene. Squalene + H2O <=> Diplopterol (R07323, EC 4.2.1.129). Catalysed by squalene-hopene/tetraprenyl-beta-curcumene cyclase: shc (MKW11_02670), shc (MKW11_14255).
- Ethanol <=> Acetaldehyde. Ethanol + Ubiquinone <=> Acetaldehyde + Ubiquinol (R09479, EC 1.1.5.5). Catalysed by alcohol dehydrogenase (quinone), dehydrogenase subunit: MKW11_05720; alcohol dehydrogenase (quinone), cytochrome c subunit: MKW11_05715, MKW11_06445, MKW11_12070.
- meso-2,3-Butanediol <=> (R)-Acetoin. meso-2,3-Butanediol + NAD+ <=> (R)-Acetoin + NADH + H+ (R10505, EC 1.1.1.-). Catalysed by meso-butanediol dehydrogenase / (S,S)-butanediol dehydrogenase / diacetyl reductase: MKW11_10545; meso-butanediol dehydrogenase / (S,S)-butanediol dehydrogenase / diacetyl reductase: MKW11_03995.
- UDP-glucose <=> D-Glucose 1-phosphate. UTP + D-Glucose 1-phosphate <=> Diphosphate + UDP-glucose (R00289, EC 2.7.7.9). Catalysed by UTP--glucose-1-phosphate uridylyltransferase: galU (MKW11_00255).
- D-Fructose <=> D-Fructose 6-phosphate. ATP + D-Fructose <=> ADP + D-Fructose 6-phosphate (R00760, EC 2.7.1.4). Catalysed by fructokinase: MKW11_01570.
- Sucrose <=> D-Fructose. Sucrose + H2O <=> D-Fructose + D-Glucose (R00801, EC 3.2.1.26). Catalysed by beta-fructofuranosidase: MKW11_10500.
- UDP-glucose <=> alpha,alpha'-Trehalose 6-phosphate. UDP-glucose + alpha-D-Glucose 6-phosphate <=> UDP + alpha,alpha'-Trehalose 6-phosphate (R02737, EC 2.4.1.15). Catalysed by trehalose 6-phosphate synthase: MKW11_06025.
- alpha,alpha'-Trehalose 6-phosphate <=> alpha,alpha-Trehalose. alpha,alpha'-Trehalose 6-phosphate + H2O <=> alpha,alpha-Trehalose + Orthophosphate (R02778, EC 3.1.3.12). Catalysed by trehalose 6-phosphate phosphatase: otsB (MKW11_06020).
- Enzyme N6-(dihydrolipoyl)lysine + NAD+ <=> Enzyme N6-(lipoyl)lysine + NADH + H+ (R07618, EC 1.8.1.4). Catalysed by dihydrolipoyl dehydrogenase: lpdA.

## Other genes on the map
- MKW11_02680: thiamine pyrophosphate-dependent enzyme [K01568; EC 4.1.1.1]
- plsX (MKW11_00625): phosphate acyltransferase PlsX [K03621; EC 2.3.1.274]
- MKW11_11185: hypothetical protein [K12251; EC 3.5.1.53]

## Modules complete in this genome
- Valine/isoleucine biosynthesis, pyruvate => valine / 2-oxobutanoate => isoleucine (M00019)
- Cysteine biosynthesis, serine => cysteine (M00021)
- Shikimate pathway, phosphoenolpyruvate + erythrose-4P => chorismate (M00022)
- Tryptophan biosynthesis, chorismate => tryptophan (M00023)
- Histidine biosynthesis, PRPP => histidine (M00026)
- Threonine biosynthesis, aspartate => homoserine => threonine (M00018)
- Leucine biosynthesis, 2-oxoisovalerate => 2-oxoisocaproate (M00432)
- dTDP-L-Rha biosynthesis, Glc-1P => dTDP-L-Rha (M00793)
